Microbial metabolism in diverse environments - Dyella thailandensis
KEGG pathway dtd01120
Organism: Dyella thailandensis (Prokaryotes > Bacteria > other Gammaproteobacteria > Dyella)
The steps and any description are KEGG's general ones. This genome's genes are matched to them by orthology.
Only part of this genome's gene assignments is listed here.
Class: Pathway map

[Pentose phosphate pathway, oxidative phase, glucose-6P => ribulose-5P (module M00006, partly present)]
1) beta-D-Glucose 6-phosphate <=> D-Glucono-1,5-lactone 6-phosphate. Reaction R02736 or R10907.
2) D-Glucono-1,5-lactone 6-phosphate <=> 6-Phospho-D-gluconate. Reaction R02035.
3) 6-Phospho-D-gluconate <=> D-Ribulose 5-phosphate. 6-Phospho-D-gluconate + NADP+ <=> D-Ribulose 5-phosphate + CO2 + NADPH + H+ (R01528, EC 1.1.1.44). Catalysed by 6-phosphogluconate dehydrogenase: gndA (ACQVBX_13595). Alternatively: 6-Phospho-D-gluconate + NAD+ <=> D-Ribulose 5-phosphate + CO2 + NADH + H+ (R10221, EC 1.1.1.343). Catalysed by 6-phosphogluconate dehydrogenase: gndA.

[Further reactions]
Acetyl-CoA <=> Malonyl-CoA. ATP + Acetyl-CoA + HCO3- <=> ADP + Orthophosphate + Malonyl-CoA (R00742, EC 6.4.1.2). Catalysed by acetyl-CoA carboxylase, biotin carboxylase subunit: accC (ACQVBX_16695).
Succinate <=> Succinyl-CoA. ATP + Succinate + CoA <=> ADP + Orthophosphate + Succinyl-CoA (R00405, EC 6.2.1.5). Catalysed by succinyl-CoA synthetase alpha subunit: sucD (ACQVBX_11685).
3-Phospho-D-glyceroyl phosphate <=> D-Glyceraldehyde 3-phosphate. D-Glyceraldehyde 3-phosphate + Orthophosphate + NAD+ <=> 3-Phospho-D-glyceroyl phosphate + NADH + H+ (R01061, EC 1.2.1.12). Catalysed by glyceraldehyde 3-phosphate dehydrogenase (phosphorylating): gap (ACQVBX_17730).
L-2-Aminoadipate 6-semialdehyde <=> L-2-Aminoadipate (R13037). Catalysed by L-aminoadipate-semialdehyde dehydrogenase: amaB (ACQVBX_04205).
Acetate <=> Acetyl-CoA. ATP + Acetate + CoA <=> AMP + Diphosphate + Acetyl-CoA (R00235, EC 6.2.1.1). Catalysed by acetyl-CoA synthetase: acs (ACQVBX_14950).
Sulfate <=> Adenylyl sulfate. ATP + Sulfate <=> Diphosphate + Adenylyl sulfate (R00529, EC 2.7.7.4). Catalysed by sulfate adenylyltransferase subunit 2: cysD (ACQVBX_17715).
2-Methylcitrate <=> 2-Methyl-trans-aconitate. 2-Methylcitrate <=> 2-Methyl-trans-aconitate + H2O (R11263, EC 4.2.1.117). Catalysed by 2-methylcitrate dehydratase (2-methyl-trans-aconitate forming): acnD (ACQVBX_09155).
2-Methyl-trans-aconitate <=> (Z)-But-2-ene-1,2,3-tricarboxylate (R11264, EC 5.3.3.-). Catalysed by 2-methylaconitate isomerase: prpF (ACQVBX_09145).
Pyruvate <=> Phosphoenolpyruvate. ATP + Pyruvate <=> ADP + Phosphoenolpyruvate (R00200, EC 2.7.1.40). Catalysed by pyruvate kinase: pyk (ACQVBX_17740).
L-Glutamate <=> L-Glutamyl-tRNA(Glu). tRNA(Glu) + L-Glutamate + ATP <=> L-Glutamyl-tRNA(Glu) + Diphosphate + AMP (R05578, EC 6.1.1.17). Catalysed by glutamyl-tRNA synthetase: gltX (ACQVBX_08670).
L-Glutamyl-tRNA(Glu) <=> (S)-4-Amino-5-oxopentanoate. L-Glutamyl-tRNA(Glu) + NADPH + H+ <=> (S)-4-Amino-5-oxopentanoate + tRNA(Glu) + NADP+ (R04109, EC 1.2.1.70). Catalysed by glutamyl-tRNA reductase: hemA (ACQVBX_10320).
Isocitrate <=> Glyoxylate. Isocitrate <=> Succinate + Glyoxylate (R00479, EC 4.1.3.1). Catalysed by isocitrate/methylisocitrate lyase: aceA (ACQVBX_13855).
2-Phospho-D-glycerate <=> 3-Phospho-D-glycerate (R01518, EC 5.4.2.11). Catalysed by 2,3-bisphosphoglycerate-dependent phosphoglycerate mutase: gpmA (ACQVBX_13885).
4-Maleylacetoacetate <=> 4-Fumarylacetoacetate (R03181, EC 5.2.1.2). Catalysed by maleylacetoacetate isomerase: maiA (ACQVBX_17780).
D-Glucose 1-phosphate <=> alpha-D-Glucose 6-phosphate (R00959, EC 5.4.2.2). Catalysed by phosphoglucomutase: pgm (ACQVBX_01350).
2,3,4,5-Tetrahydrodipicolinate <=> (2S,4S)-4-Hydroxy-2,3,4,5-tetrahydrodipicolinate. 2,3,4,5-Tetrahydrodipicolinate + NAD+ + H2O <=> (2S,4S)-4-Hydroxy-2,3,4,5-tetrahydrodipicolinate + NADH + H+ (R04198, EC 1.17.1.8). Catalysed by 4-hydroxy-tetrahydrodipicolinate reductase: dapB (ACQVBX_06525).
2,3,4,5-Tetrahydrodipicolinate <=> (2S,4S)-4-Hydroxy-2,3,4,5-tetrahydrodipicolinate. 2,3,4,5-Tetrahydrodipicolinate + NADP+ + H2O <=> (2S,4S)-4-Hydroxy-2,3,4,5-tetrahydrodipicolinate + NADPH + H+ (R04199, EC 1.17.1.8). Catalysed by 4-hydroxy-tetrahydrodipicolinate reductase: dapB.
2,3,4,5-Tetrahydrodipicolinate <=> N-Succinyl-2-L-amino-6-oxoheptanedioate. Succinyl-CoA + 2,3,4,5-Tetrahydrodipicolinate + H2O <=> CoA + N-Succinyl-2-L-amino-6-oxoheptanedioate (R04365, EC 2.3.1.117). Catalysed by 2,3,4,5-tetrahydropyridine-2,6-dicarboxylate N-succinyltransferase: dapD (ACQVBX_09825).

[Other genes on the map]
prpB (ACQVBX_09175): methylisocitrate lyase [K03417; EC 4.1.3.30]
